Transport, Outer Membrane Porin in Klebsiella pneumoniae strain KP12783 (part 2 of 2)
Subsystem of iYL1228 strain model KP12783, a genome-scale metabolic model of Klebsiella pneumoniae strain KP12783. It holds 240 reactions and 3 genes.

reaction | equation | compartment | EC | gene rule | PMID
GLYC3Ptex: Glycerol-3-phosphate transport via diffusion (extracellular to periplasm) | Glycerol 3-phosphate [extracellular space] <-> Glycerol 3-phosphate [periplasm] | several | - | ompC or ompN | -
GLYCAtex: D-glycerate transport via diffusion (extracellular to periplasm) | (R)-Glycerate [extracellular space] <-> (R)-Glycerate [periplasm] | several | - | ompC or ompN | -
GLYCLTtex: Glycolate transport via diffusion (extracellular to periplasm) | Glycolate C2H3O3 [extracellular space] <-> Glycolate C2H3O3 [periplasm] | several | - | ompC or ompN | -
GLYCtex: Glycerol transport via diffusion (extracellular to periplasm) | Glycerol [extracellular space] <-> Glycerol [periplasm] | several | - | ompC or ompN | -
GLYtex: Glycine transport via diffusion (extracellular to periplasm) | Glycine [extracellular space] <-> Glycine [periplasm] | several | - | ompC or ompN | -
GMPtex: GMP transport via diffusion (extracellular to periplasm) | GMP C10H12N5O8P [extracellular space] <-> GMP C10H12N5O8P [periplasm] | several | - | ompC or ompN | -
GSNtex: Guanosine transport via diffusion (extracellular to periplasm) | Guanosine [extracellular space] <-> Guanosine [periplasm] | several | - | ompC or ompN | -
GTHOXtex: Glutathione (ox) transport via diffusion (extracellular to periplasm) | Oxidized glutathione [extracellular space] <-> Oxidized glutathione [periplasm] | several | - | ompC or ompN | -
GTHRDtex: Glutathione transport via diffusion (extracellular to periplasm) | Reduced glutathione [extracellular space] <-> Reduced glutathione [periplasm] | several | - | ompC or ompN | -
GTPtex: GTP transport via diffusion (extracellular to periplasm) | GTP C10H12N5O14P3 [extracellular space] <-> GTP C10H12N5O14P3 [periplasm] | several | - | ompC or ompN | -
H2O2tex: Hydrogen peroxide transport via diffusion (external) | Hydrogen peroxide [extracellular space] <-> Hydrogen peroxide [periplasm] | several | - | ompC or ompN | -
H2Stex: H2s transport via diffusion (extracellular to periplasm) | Hydrogen sulfide [extracellular space] <-> Hydrogen sulfide [periplasm] | several | - | ompC or ompN | -
H2tex: Hydrogen transport via diffusion (extracellular to periplasm) | Hydrogen [extracellular space] <-> Hydrogen [periplasm] | several | - | ompC or ompN | -
HCINNMtex: 3-hydroxycinnamic acid transport via diffusion (extracellular to periplasm) | 3-hydroxycinnamic acid [extracellular space] <-> 3-hydroxycinnamic acid [periplasm] | several | - | ompC or ompN | -
HG2tex: Mercury (Hg+2) transport via diffusion (extracellular to periplasm) | Mercury charged 2 Hg [extracellular space] <-> Mercury charged 2 Hg [periplasm] | several | - | ompC or ompN | -
HIStex: L-histidine transport via diffusion (extracellular to periplasm) | L-Histidine [extracellular space] <-> L-Histidine [periplasm] | several | - | ompC or ompN | -
HOMtex: L-homoserine transport via diffusion (extracellular to periplasm) | L-Homoserine [extracellular space] <-> L-Homoserine [periplasm] | several | - | ompC or ompN | -
HPPPNtex: 3-(3-hydroxyphenyl)propionate transport via diffusion (extracellular to periplasm) | 3-(3-hydroxy-phenyl)propionate [extracellular space] <-> 3-(3-hydroxy-phenyl)propionate [periplasm] | several | - | ompC or ompN | -
HXAtex: Hexanoate transport via diffusion (extracellular to periplasm) | Hexanoate (n-C6:0) [periplasm] -> Hexanoate (n-C6:0) [extracellular space] | several | - | ompC or ompN | -
HYXNtex: Hypoxanthine transport via diffusion (extracellular to periplasm) | Hypoxanthine [extracellular space] <-> Hypoxanthine [periplasm] | several | - | ompC or ompN | -
Htex: Proton transport via diffusion (extracellular to periplasm) | H+ [extracellular space] <-> H+ [periplasm] | several | - | ompC or ompN | -
IDONtex: L-idonate transport via diffusion (extracellular to periplasm) | L-Idonate [extracellular space] <-> L-Idonate [periplasm] | several | - | ompC or ompN | -
ILEtex: L-isoleucine transport via diffusion (extracellular to periplasm) | L-Isoleucine [extracellular space] <-> L-Isoleucine [periplasm] | several | - | ompC or ompN | -
IMPtex: IMP transport via diffusion (extracellular to periplasm) | IMP C10H11N4O8P [extracellular space] <-> IMP C10H11N4O8P [periplasm] | several | - | ompC or ompN | -
INDOLEtex: Indole transport via diffusion (extracellular to periplasm) | Indole [extracellular space] <-> Indole [periplasm] | several | - | ompC or ompN | -
INSTtex: Inositol transport via diffusion (extracellular to periplasm) | Myo-Inositol [extracellular space] <-> Myo-Inositol [periplasm] | several | - | ompC or ompN | -
ISETACtex: Isethionate transport via diffusion (extracellular to periplasm) | Isethionic acid [extracellular space] <-> Isethionic acid [periplasm] | several | - | ompC or ompN | -
Ktex: Potassium transport via diffusion (extracellular to periplasm) | Potassium [extracellular space] <-> Potassium [periplasm] | several | - | ompC or ompN | -
L_LACtex: L-lactate transport via diffusion (extracellular to periplasm) | L-Lactate [extracellular space] <-> L-Lactate [periplasm] | several | - | ompC or ompN | -
LCTStex: Lactose transport via diffusion (extracellular to periplasm) | Lactose C12H22O11 [extracellular space] <-> Lactose C12H22O11 [periplasm] | several | - | ompC or ompN | -
LEUtex: L-leucine transport via diffusion (extracellular to periplasm) | L-Leucine [extracellular space] <-> L-Leucine [periplasm] | several | - | ompC or ompN | -
LYStex: L-lysine transport via diffusion (extracellular to periplasm) | L-Lysine [extracellular space] <-> L-Lysine [periplasm] | several | - | ompC or ompN | -
LYXtex: L-Lyxose transport via diffusion (extracellular to periplasm) | L-Lyxose [extracellular space] <-> L-Lyxose [periplasm] | several | - | ompC or ompN | -
MALDtex: D-Malate transport via diffusion (extracellular to periplasm) | D-Malate [periplasm] -> D-Malate [extracellular space] | several | - | ompC or ompN | -
MALtex: Malate transport via diffusion (extracellular to periplasm) | L-Malate [extracellular space] <-> L-Malate [periplasm] | several | - | ompC or ompN | -
MAN6Ptex: Mannose 6-phosphate transport via diffusion (extracellular to periplasm) | D-Mannose 6-phosphate [extracellular space] <-> D-Mannose 6-phosphate [periplasm] | several | - | ompC or ompN | -
MANGLYCtex: 2-O-alpha-mannosyl-D-glycerate transport via diffusion (extracellular to periplasm) | 2(alpha-D-Mannosyl)-D-glycerate [extracellular space] <-> 2(alpha-D-Mannosyl)-D-glycerate [periplasm] | several | - | ompC or ompN | -
MANtex: D-mannose transport via diffusion (extracellular to periplasm) | D-Mannose [extracellular space] <-> D-Mannose [periplasm] | several | - | ompC or ompN | -
MELIBtex: Melibiose transport via diffusion (extracellular to periplasm) | Melibiose C12H22O11 [extracellular space] <-> Melibiose C12H22O11 [periplasm] | several | - | ompC or ompN | -
METDtex: D-methionine transport via diffusion (extracellular to periplasm) | D-Methionine [extracellular space] <-> D-Methionine [periplasm] | several | - | ompC or ompN | -
METSOX1tex: L-methionine S-oxide diffusion (extracellular) | L-Methionine Sulfoxide [extracellular space] <-> L-Methionine Sulfoxide [periplasm] | several | - | ompC or ompN | -
METSOX2tex: L-methionine R-oxide diffusion (extracellular) | L-methionine-R-sulfoxide [extracellular space] <-> L-methionine-R-sulfoxide [periplasm] | several | - | ompC or ompN | -
METtex: L-methionine transport via diffusion (extracellular to periplasm) | L-Methionine [extracellular space] <-> L-Methionine [periplasm] | several | - | ompC or ompN | -
MG2tex: Magnesium (Mg+2) transport via diffusion (extracellular to periplasm) | Magnesium [extracellular space] <-> Magnesium [periplasm] | several | - | ompC or ompN | -
MMETtex: S-methyl-L-methionine transport via diffusion (extracellular to periplasm) | S-Methyl-L-methionine [extracellular space] <-> S-Methyl-L-methionine [periplasm] | several | - | ompC or ompN | -
MNLtex: Mannitol transport via diffusion (extracellular to periplasm) | D-Mannitol [extracellular space] <-> D-Mannitol [periplasm] | several | - | ompC or ompN | -
MNtex: Manganese (Mn+2) transport via diffusion (extracellular to periplasm) | Manganese [extracellular space] <-> Manganese [periplasm] | several | - | ompC or ompN | -
MOBDtex: Molybdate transport via diffusion (extracellular to periplasm) | Molybdate [extracellular space] <-> Molybdate [periplasm] | several | - | ompC or ompN | -
MSO3tex: Methanesulfonate transport via diffusion (extracellular to periplasm) | Methanesulfonate [extracellular space] <-> Methanesulfonate [periplasm] | several | - | ompC or ompN | -
N2Otex: Nitrious oxide transport via diffusion (extracellular to periplasm) | Nitrous oxide [extracellular space] <-> Nitrous oxide [periplasm] | several | - | ompC or ompN | -
NACtex: Nicotinic acid transport via diffusion (extracellular to periplasm) | Nicotinate [extracellular space] <-> Nicotinate [periplasm] | several | - | ompC or ompN | -
NAtex: Sodium transport via diffusion (extracellular to periplasm) | Sodium [extracellular space] <-> Sodium [periplasm] | several | - | ompC or ompN | -
NH4tex: Ammonia transport via diffusion (extracellular to periplasm) | Ammonium [extracellular space] <-> Ammonium [periplasm] | several | - | ompC or ompN or KPN_SPONT | -
NI2tex: Nickel transport via diffusion (extracellular to periplasm) | Nickel [extracellular space] <-> Nickel [periplasm] | several | - | ompC or ompN | -
NMNtex: NMN transport via diffusion (extracellular to periplasm) | NMN C11H14N2O8P [extracellular space] <-> NMN C11H14N2O8P [periplasm] | several | - | ompC or ompN | -
NO2tex: Nitrite transport via diffusion (extracellular to periplasm) | Nitrite [periplasm] -> Nitrite [extracellular space] | several | - | ompC or ompN | -
NO3tex: Nitrate transport via diffusion (extracellular to periplasm) | Nitrate [periplasm] -> Nitrate [extracellular space] | several | - | ompC or ompN | -
NOtex: Nitric oxide transport via diffusion (extracellular to periplasm) | Nitric oxide [extracellular space] <-> Nitric oxide [periplasm] | several | - | ompC or ompN | -
O2Stex: Superoxide anion transport via diffusion (extracellular to periplasm) | Superoxide anion [extracellular space] <-> Superoxide anion [periplasm] | several | - | ompC or ompN | -
O2tex: Oxygen transport via diffusion (extracellular to periplasm) | O2 [extracellular space] <-> O2 [periplasm] | several | - | ompC or ompN | -
OCTAtex: Octanoate transport via diffusion (extracellular to periplasm) | Octanoate (n-C8:0) [extracellular space] <-> Octanoate (n-C8:0) [periplasm] | several | - | ompC or ompN | -
ORNtex: Ornithine transport via diffusion (extracellular to periplasm) | Ornithine [extracellular space] <-> Ornithine [periplasm] | several | - | ompC or ompN | -
OROTtex: Orotate transport via diffusion (extracellular to periplasm) | Orotate C5H3N2O4 [extracellular space] <-> Orotate C5H3N2O4 [periplasm] | several | - | ompC or ompN | -
PACALDtex: Phenethylacetaldehyde transport via diffusion (extracellular to periplasm) | Phenylacetaldehyde [extracellular space] <-> Phenylacetaldehyde [periplasm] | several | - | ompC or ompN | -
PEAMNtex: Phenethylamine transport via diffusion (extracellular to periplasm) | Phenethylamine [periplasm] -> Phenethylamine [extracellular space] | several | - | ompC or ompN | -
PHEtex: L-phenylalanine transport via diffusion (extracellular to periplasm) | L-Phenylalanine [extracellular space] <-> L-Phenylalanine [periplasm] | several | - | ompC or ompN | -
PItex: Phosphate transport via diffusion (extracellular to periplasm) | Phosphate [extracellular space] <-> Phosphate [periplasm] | several | - | ompC or ompN | -
PNTOtex: Pantothenate transport via diffusion (extracellular to periplasm) | (R)-Pantothenate [extracellular space] <-> (R)-Pantothenate [periplasm] | several | - | ompC or ompN | -
PPALtex: Propanal transport via diffusion (extracellular to periplasm) | Propanal [extracellular space] <-> Propanal [periplasm] | several | - | ompC or ompN | -
PPAtex: Propionate transport via diffusion | Propionate (n-C3:0) [extracellular space] <-> Propionate (n-C3:0) [periplasm] | several | - | ompC or ompN | -
PPPNtex: 3-phenylpropionate transport via diffusion (extracellular to periplasm) | Phenylpropanoate [extracellular space] <-> Phenylpropanoate [periplasm] | several | - | ompC or ompN | -
PPTtex: Phosphonate transport via diffusion (extracellular to periplasm) | Phosphonate [extracellular space] <-> Phosphonate [periplasm] | several | - | ompC or ompN | -
PROGLYtex: L-Prolinylglycine transport via diffusion (extracellular to periplasm) | L-Prolinylglycine [extracellular space] <-> L-Prolinylglycine [periplasm] | several | - | ompC or ompN | -
PROtex: L-proline transport via diffusion (extracellular to periplasm) | L-Proline [extracellular space] <-> L-Proline [periplasm] | several | - | ompC or ompN | -
PSCLYStex: Psicoselysine transporter via diffusion (extracellular) | Psicoselysine [extracellular space] <-> Psicoselysine [periplasm] | several | - | ompC or ompN | -
PSERtex: Phospho-L-serine transport via diffusion (extracellular to periplasm) | O-Phospho-L-serine [extracellular space] <-> O-Phospho-L-serine [periplasm] | several | - | ompC or ompN | -
PTRCtex: Putrescine transport via diffusion (extracellular to periplasm) | Putrescine [extracellular space] <-> Putrescine [periplasm] | several | - | ompC or ompN | -
PYRtex: Pyruvate transport via diffusion (extracellular to periplasm) | Pyruvate [extracellular space] <-> Pyruvate [periplasm] | several | - | ompC or ompN | -
R5Ptex: Ribose 5-phosphate transport via diffusion (extracellular to periplasm) | Alpha-D-Ribose 5-phosphate [extracellular space] <-> Alpha-D-Ribose 5-phosphate [periplasm] | several | - | ompC or ompN | -
RIBtex: Ribose transport via diffusion (extracellular to periplasm) | D-Ribose [extracellular space] <-> D-Ribose [periplasm] | several | - | ompC or ompN | -
RMNtex: L-rhamnose transport via diffusion (extracellular to periplasm) | L-Rhamnose [extracellular space] <-> L-Rhamnose [periplasm] | several | - | ompC or ompN | -
SBTtex: D-sorbitol transport via diffusion (extracellular to periplasm) | D-Sorbitol [extracellular space] <-> D-Sorbitol [periplasm] | several | - | ompC or ompN | -
SERtex: L-serine transport via diffusion (extracellular to periplasm) | L-Serine [extracellular space] <-> L-Serine [periplasm] | several | - | ompC or ompN | -
SKMtex: Shikimate transport via diffusion (extracellular to periplasm) | Shikimate [extracellular space] <-> Shikimate [periplasm] | several | - | ompC or ompN | -
SO2tex: SO2 transport via diffusion (extracellular to periplasm) | Sulfur dioxide [extracellular space] <-> Sulfur dioxide [periplasm] | several | - | ompC or ompN | -
SO3tex: Sulfite transport via diffusion (extracellular to periplasm) | Sulfite [extracellular space] <-> Sulfite [periplasm] | several | - | ompC or ompN | -
SO4tex: Sulfate transport via diffusion (extracellular to periplasm) | Sulfate [extracellular space] <-> Sulfate [periplasm] | several | - | ompC or ompN | -
SPMDtex: Spermidine transport via diffusion (extracellular to periplasm) | Spermidine [extracellular space] <-> Spermidine [periplasm] | several | - | ompC or ompN | -
SUCCtex: Succinate transport via diffusion (extracellular to periplasm) | Succinate [periplasm] -> Succinate [extracellular space] | several | - | ompC or ompN | -
SULFACtex: Sulfoaceate transport via diffusion (extracellular to periplasm) | Sulfoacetate [extracellular space] <-> Sulfoacetate [periplasm] | several | - | ompC or ompN | -
TARTRtex: Tartrate transport via diffusion (extracellular to periplasm) | L-tartrate [periplasm] -> L-tartrate [extracellular space] | several | - | ompC or ompN | -
TAURtex: Taurine transport via diffusion (extracellular to periplasm) | Taurine C2H7NO3S [extracellular space] <-> Taurine C2H7NO3S [periplasm] | several | - | ompC or ompN | -
TCYNTtex: Thiocyanate transport via diffusion (extracellular to periplasm) | Thiocyanate [extracellular space] <-> Thiocyanate [periplasm] | several | - | ompC or ompN | -
THMDtex: Thymidine transport via diffusion (extracellular to periplasm) | Thymidine C10H14N2O5 [extracellular space] <-> Thymidine C10H14N2O5 [periplasm] | several | - | ompC or ompN | -
THMtex: Thiamine transport via diffusion (extracellular to periplasm) | Thiamin [extracellular space] <-> Thiamin [periplasm] | several | - | ompC or ompN | -
THRPtex: Phospho-L-threonine transport via diffusion (extracellular to periplasm) | L-Threonine O-3-phosphate [extracellular space] <-> L-Threonine O-3-phosphate [periplasm] | several | - | ompC or ompN | -
THRtex: L-threonine transport via diffusion (extracellular to periplasm) | L-Threonine [periplasm] -> L-Threonine [extracellular space] | several | - | ompC or ompN | -
THYMtex: Thymine transport via diffusion (extracellular to periplasm) | Thymine C5H6N2O2 [extracellular space] <-> Thymine C5H6N2O2 [periplasm] | several | - | ompC or ompN | -
TMAOtex: Trimethylamine N-oxide transport via diffusion (extracellular to periplasm) | Trimethylamine N-oxide [extracellular space] <-> Trimethylamine N-oxide [periplasm] | several | - | ompC or ompN | -
TMAtex: Trimethylamine transport via diffusion (extracellular to periplasm) | Trimethylamine [extracellular space] <-> Trimethylamine [periplasm] | several | - | ompC or ompN | -
TREtex: Trehalose transport via diffusion (extracellular to periplasm) | Trehalose [extracellular space] <-> Trehalose [periplasm] | several | - | ompC or ompN | -
TRPtex: L-tryptophan transport via diffusion (extracellular to periplasm) | L-Tryptophan [extracellular space] <-> L-Tryptophan [periplasm] | several | - | ompC or ompN | -
TSULtex: Thiosulfate transport via diffusion (extracellular to periplasm) | Thiosulfate [extracellular space] <-> Thiosulfate [periplasm] | several | - | ompC or ompN | -
TUNGStex: Tungstate transport via diffusion (extracellular to periplasm) | Tungstate [extracellular space] <-> Tungstate [periplasm] | several | - | ompC or ompN | -
TYMtex: Tyramine transport via diffusion (extracellular to periplasm) | Tyramine [extracellular space] <-> Tyramine [periplasm] | several | - | ompC or ompN | -
TYRPtex: Phopho-L-tyrosine transport via diffusion (extracellular to periplasm) | Phosphotyrosine [extracellular space] <-> Phosphotyrosine [periplasm] | several | - | ompC or ompN | -
TYRtex: L-tyrosine transport via diffusion (extracellular to periplasm) | L-Tyrosine [extracellular space] <-> L-Tyrosine [periplasm] | several | - | ompC or ompN | -
UACGAMtex: UDP-N-acetyl-D-glucosamine transport via diffusion (extracellular to periplasm) | UDP-N-acetyl-D-glucosamine [extracellular space] <-> UDP-N-acetyl-D-glucosamine [periplasm] | several | - | ompC or ompN | -
UDPACGALtex: UDP-N-acetyl-D-galactosamine transport via diffusion (extracellular to periplasm) | UDP-N-acetyl-D-galactosamine [extracellular space] <-> UDP-N-acetyl-D-galactosamine [periplasm] | several | - | ompC or ompN | -
UDPGALtex: UDPgalactose transport via diffusion (extracellular to periplasm) | UDPgalactose [extracellular space] <-> UDPgalactose [periplasm] | several | - | ompC or ompN | -
UDPGLCURtex: UDP-D-glucuronate transport via diffusion (extracellular to periplasm) | UDP-D-glucuronate [extracellular space] <-> UDP-D-glucuronate [periplasm] | several | - | ompC or ompN | -
UDPGtex: UDPglucose transport via diffusion (extracellular to periplasm) | UDPglucose [extracellular space] <-> UDPglucose [periplasm] | several | - | ompC or ompN | -
UMPtex: UMP transport via diffusion (extracellular to periplasm) | UMP C9H11N2O9P [extracellular space] <-> UMP C9H11N2O9P [periplasm] | several | - | ompC or ompN | -
URAtex: Uracil transport via diffusion (extracellular to periplasm) | Uracil [extracellular space] <-> Uracil [periplasm] | several | - | ompC or ompN | -
UREAtex: Urea transport via diffusion (extracellular to periplasm) | Urea CH4N2O [extracellular space] <-> Urea CH4N2O [periplasm] | several | - | ompC or ompN | -
VALtex: L-valine transport via diffusion (extracellular to periplasm) | L-Valine [extracellular space] <-> L-Valine [periplasm] | several | - | ompC or ompN | -
XANtex: Xanthine transport via diffusion (extracellular to periplasm) | Xanthine [extracellular space] <-> Xanthine [periplasm] | several | - | ompC or ompN | -
XMPtex: XMP transport via diffusion (extracellular to periplasm) | Xanthosine 5'-phosphate [extracellular space] <-> Xanthosine 5'-phosphate [periplasm] | several | - | ompC or ompN | -
XTSNtex: Xanthosine transport via diffusion (extracellular to periplasm) | Xanthosine [extracellular space] <-> Xanthosine [periplasm] | several | - | ompC or ompN | -
XYLUtex: L-xylulose transport via diffusion (extracellular to periplasm) | L-Xylulose [extracellular space] <-> L-Xylulose [periplasm] | several | - | ompC or ompN | -
XYLtex: D-xylose transport via diffusion (extracellular to periplasm) | D-Xylose [extracellular space] <-> D-Xylose [periplasm] | several | - | ompC or ompN | -
Zn2tex: Zinc (Zn+2) transport via diffusion (extracellular to periplasm) | Zinc [extracellular space] <-> Zinc [periplasm] | several | - | ompC or ompN | -